filtered-Reactions.tbl (DriesClose/Validation-PaRMMoSaHN): (R)-cysteate degradation
Organism: an organism or community that the file does not name
7 reactions and 3 genes.

reaction | equation | compartment | EC | gene rule | PMID
rxn00260_c0: L-Aspartate:2-oxoglutarate aminotransferase | 2-Oxoglutarate + L-Aspartate <-> L-Glutamate + Oxaloacetate | cytosol | 2.6.1.1 | EABAIN_00200 or EABAIN_00975 or EABAIN_10010 | -
rxn00493_c0: L-Phenylalanine:2-oxoglutarate aminotransferase | 2-Oxoglutarate + L-Phenylalanine <-> L-Glutamate + Phenylpyruvate | cytosol | 2.6.1.1, 2.6.1.57, 2.6.1.27 | EABAIN_00200 or EABAIN_00975 or EABAIN_10010 | -
rxn00527_c0: L-Tyrosine:2-oxoglutarate aminotransferase | 2-Oxoglutarate + L-Tyrosine <-> L-Glutamate + p-hydroxyphenylpyruvate | cytosol | 2.6.1.1 | EABAIN_00200 or EABAIN_00975 or EABAIN_10010 | -
rxn00647_c0: L-Cysteine:2-oxoglutarate aminotransferase | 2-Oxoglutarate + L-Cysteine <-> L-Glutamate + Mercaptopyruvate | cytosol | 2.6.1.1 | EABAIN_00200 or EABAIN_00975 or EABAIN_10010 | -
rxn01757_c0: L-Cysteate:2-oxoglutarate aminotransferase | 2-Oxoglutarate + L-Cysteate <-> L-Glutamate + 3-Sulfopyruvate | cytosol | 2.6.1.1 | EABAIN_00200 or EABAIN_00975 or EABAIN_10010 | -
rxn01906_c0: 3-Sulfino-L-alanine:2-oxoglutarate aminotransferase | 2-Oxoglutarate + 3-Sulfinoalanine <-> L-Glutamate + 3-Sulfinopyruvate | cytosol | 2.6.1.1 | EABAIN_00200 or EABAIN_00975 or EABAIN_10010 | -
rxn15507_c0: L-erythro-4-Hydroxyglutamate:2-oxoglutarate aminotransferase | 2-Oxoglutarate + (2S,4R)-2-amino-4-hydroxypentanedioate <-> L-Glutamate + (2R)-2-hydroxy-4-oxopentanedioate | cytosol | 2.6.1.1 | EABAIN_00200 or EABAIN_00975 or EABAIN_10010 | -